146827.6 (emmamglass/ProbioticsAndWomensHealth): Fatty acid biosynthesis
Organism: Corynebacterium simulans
35 reactions and 15 genes.
The model file names no subsystems; reactions are grouped by the subsystem or pathway that their identifiers have in BiGG, VMH, KEGG or MetaCyc, so a group may be only a fragment of its pathway.
Identifiers like aba:Acid345_2969 are KEGG genes, often of other species, which seem to stand in for this genome's matching genes.

1. Acyl-Coenzyme A Ligase, EC 6.2.1.3
   Palmitate + ATP + CoA → Palmitoyl-CoA + PPi + AMP + H+  (cytosol)
   Genes: aba:Acid345_2969 or csp:WM42_1079 or cbw:RR42_m3772 or csp:WM42_1078 or bgm:CAL15_20670 or csp:WM42_2125 or csp:WM42_1076

2. [Acyl-Carrier-Protein] Acetyltransferase
   CoA + H+ + hexadecanoyl-acp ⇌ Palmitoyl-CoA + ACP  (cytosol)

3. 3-oxoacyl-[acyl-carrier-protein] synthase, EC 2.3.1.179, 2.3.1.180, 2.3.1.41
   Myristoyl-ACP + Malonyl-acyl-carrierprotein- ⇌ CO2 + 3-oxohexadecanoyl-acp + ACP  (cytosol)
   Genes: cstr:CBE89_03485 or cstr:CBE89_12165 or csp:WM42_1080

4. (3R)-3-Hydroxypalmitoyl-[acyl-carrier-protein]:NADP+ oxidoreductase, EC 1.1.1.100, 2.3.1.85, 2.3.1.86
   R-3-hydroxypalmitoyl-acyl-carrierprotein- + NADP + 2 H+ ⇌ 3-oxohexadecanoyl-acp + NADPH  (cytosol)
   Genes: noh:G5V57_24765 or cstr:CBE89_03485 or csp:WM42_1848 or cstr:CBE89_12165 or csp:WM42_1080 or dwd:DSCW_59070

5. Acetoacetyl-[Acyl-Carrier Protein] Synthase, EC 2.3.1.179, 2.3.1.180, 2.3.1.41
   Acetyl-ACP + Malonyl-acyl-carrierprotein- ⇌ CO2 + Acetoacetyl-ACP + ACP  (cytosol)
   Genes: cstr:CBE89_03485 or cstr:CBE89_12165 or csp:WM42_1080

6. (3R)-3-Hydroxybutanoyl-[acyl-carrier protein]:NADP+ oxidoreductase, EC 1.1.1.100, 2.3.1.85, 2.3.1.86
   (R)-3-Hydroxybutanoyl-[acyl-carrier protein] + NADP ⇌ Acetoacetyl-ACP + NADPH  (cytosol)
   Genes: noh:G5V57_24765 or cstr:CBE89_03485 or csp:WM42_1848 or cstr:CBE89_12165 or csp:WM42_1080 or dwd:DSCW_59070

7. 3-Oxoacyl-[Acyl-Carrier-Protein] Synthase Homolog, EC 2.3.1.-, 2.3.1.179, 2.3.1.41
   hexadecanoyl-acp + H+ + Malonyl-acyl-carrierprotein- ⇌ 3-Oxostearoyl-[acp] + CO2 + ACP  (cytosol)
   Genes: cstr:CBE89_03485 or cstr:CBE89_12165 or csp:WM42_1080

8. Beta-Ketoacyl-Acp Synthetase, EC 2.3.1.179, 2.3.1.180, 2.3.1.41
   Dodecanoyl-ACP + Malonyl-acyl-carrierprotein- ⇌ CO2 + 3-oxotetradecanoyl-acp + ACP  (cytosol)
   Genes: cstr:CBE89_03485 or cstr:CBE89_12165 or csp:WM42_1080

9. 3-Oxo-Meristoyl-[Acyl-Carrier Protein] Reductase, EC 1.1.1.100, 2.3.1.85, 2.3.1.86
   HMA + NADP ⇌ 3-oxotetradecanoyl-acp + NADPH  (cytosol)
   Genes: noh:G5V57_24765 or cstr:CBE89_03485 or csp:WM42_1848 or cstr:CBE89_12165 or csp:WM42_1080 or dwd:DSCW_59070

10. 3-oxo-dodecanoyl-[acyl-carrier protein] synthase, EC 2.3.1.179, 2.3.1.180, 2.3.1.41
   Decanoyl-ACP + Malonyl-acyl-carrierprotein- ⇌ CO2 + 3-oxododecanoyl-acp + ACP  (cytosol)
   Genes: cstr:CBE89_03485 or cstr:CBE89_12165 or csp:WM42_1080

11. 3-Oxo-Dodecanoyl-[Acyl-Carrier Protein] Reductase, EC 1.1.1.100, 2.3.1.85, 2.3.1.86
   D-3-Hydroxydodecanoyl-[acp] + NADP ⇌ 3-oxododecanoyl-acp + NADPH  (cytosol)
   Genes: noh:G5V57_24765 or cstr:CBE89_03485 or csp:WM42_1848 or cstr:CBE89_12165 or csp:WM42_1080 or dwd:DSCW_59070

12. FabD, EC 2.3.1.39, 2.3.1.85, 2.3.1.86
   H+ + Malonyl-CoA + ACP ⇌ CoA + Malonyl-acyl-carrierprotein-  (cytosol)
   Genes: cstr:CBE89_03485 or cstr:CBE89_12165 or csp:WM42_1080

13. 3-oxo-decanoyl-[acyl-carrier protein] synthase, EC 2.3.1.179, 2.3.1.180, 2.3.1.41
   Octanoyl-ACP + Malonyl-acyl-carrierprotein- ⇌ CO2 + 3-oxodecanoyl-acp + ACP  (cytosol)
   Genes: cstr:CBE89_03485 or cstr:CBE89_12165 or csp:WM42_1080

14. (3R)-3-Hydroxydecanoyl-[acyl-carrier-protein]:NADP+ oxidoreductase, EC 1.1.1.100, 2.3.1.85, 2.3.1.86
   (R)-3-Hydroxydecanoyl-[acyl-carrier protein] + NADP ⇌ 3-oxodecanoyl-acp + NADPH + H+  (cytosol)
   Genes: noh:G5V57_24765 or cstr:CBE89_03485 or csp:WM42_1848 or cstr:CBE89_12165 or csp:WM42_1080 or dwd:DSCW_59070

15. 3-oxoacyl-[acyl-carrier-protein] synthase III, beta-ketoacyl-ACP synthase III / 3-ketoacyl-acyl carrier protein synthase III (KAS III), EC 2.3.1.179, 2.3.1.180, 2.3.1.38
   Acetyl-CoA + ACP ⇌ CoA + Acetyl-ACP  (cytosol)
   Genes: cstr:CBE89_03485 or cstr:CBE89_12165 or csp:WM42_1080

16. 3-oxo-hexanoyl-[acyl-carrier protein] synthase, EC 2.3.1.179, 2.3.1.180, 2.3.1.41
   Butyryl-ACP + Malonyl-acyl-carrierprotein- ⇌ CO2 + 3-Oxohexanoyl-[acp] + ACP  (cytosol)
   Genes: cstr:CBE89_03485 or cstr:CBE89_12165 or csp:WM42_1080

17. 3-Hydroxyhexanoyl-[Acyl-Carrier Protein] Reductase, EC 1.1.1.100, 2.3.1.85, 2.3.1.86
   D-3-Hydroxyhexanoyl-[acp] + NADP ⇌ 3-Oxohexanoyl-[acp] + NADPH  (cytosol)
   Genes: noh:G5V57_24765 or cstr:CBE89_03485 or csp:WM42_1848 or cstr:CBE89_12165 or csp:WM42_1080 or dwd:DSCW_59070

18. 3-oxo-octanoyl-[acyl-carrier protein] synthase, EC 2.3.1.179, 2.3.1.180, 2.3.1.41
   H+ + Hexanoyl-ACP + Malonyl-acyl-carrierprotein- ⇌ CO2 + 3-oxooctanoyl-acp + ACP  (cytosol)
   Genes: cstr:CBE89_03485 or cstr:CBE89_12165 or csp:WM42_1080

19. (3R)-3-Hydroxyoctanoyl-[acyl-carrier-protein]:NADP+ oxidoreductase, EC 1.1.1.100, 2.3.1.85, 2.3.1.86
   (R)-3-Hydroxyoctanoyl-[acyl-carrier protein] + NADP ⇌ 3-oxooctanoyl-acp + NADPH + H+  (cytosol)
   Genes: noh:G5V57_24765 or cstr:CBE89_03485 or csp:WM42_1848 or cstr:CBE89_12165 or csp:WM42_1080 or dwd:DSCW_59070

20. fatty-acyl-ACP hydrolase, EC 3.1.2.-, 3.1.2.14
   H2O + Decanoyl-ACP ⇌ H+ + Decanoate + ACP  (cytosol)

21. Trans Dodec-2-Enoyl-[Acp] Reductase, EC 1.3.1.9, 2.3.1.86
   NAD + Dodecanoyl-ACP ⇌ (2E)-Dodecenoyl-[acp] + NADH + 2 H+  (cytosol)
   Genes: cstr:CBE89_03485 or cstr:CBE89_12165 or csp:WM42_1080

22. Fatty-Acid Synthase, EC 2.3.1.85, 2.3.1.86, 4.2.1.58
   D-3-Hydroxydodecanoyl-[acp] ⇌ H2O + (2E)-Dodecenoyl-[acp]  (cytosol)
   Genes: cstr:CBE89_03485 or cstr:CBE89_12165 or csp:WM42_1080

23. 2enoyl-acp reductase (c10:0), EC 1.3.1.9, 2.3.1.86
   Decanoyl-ACP + NAD ⇌ (2E)-Decenoyl-[acp] + NADH + 2 H+  (cytosol)
   Genes: cstr:CBE89_03485 or cstr:CBE89_12165 or csp:WM42_1080

24. Fatty-Acid Synthase, EC 2.3.1.85, 2.3.1.86, 4.2.1.58
   (R)-3-Hydroxydecanoyl-[acyl-carrier protein] ⇌ H2O + H+ + (2E)-Decenoyl-[acp]  (cytosol)
   Genes: cstr:CBE89_03485 or cstr:CBE89_12165 or csp:WM42_1080

25. Fatty-Acid Synthase, EC 2.3.1.85, 2.3.1.86, 4.2.1.58
   (R)-3-Hydroxyoctanoyl-[acyl-carrier protein] ⇌ (2E)-Octenoyl-[acp] + H2O  (cytosol)
   Genes: cstr:CBE89_03485 or cstr:CBE89_12165 or csp:WM42_1080

26. Trans Oct-2-Enoyl-[Acp] Reductase, EC 1.3.1.9, 2.3.1.86
   Octanoyl-ACP + NAD ⇌ NADH + H+ + (2E)-Octenoyl-[acp]  (cytosol)
   Genes: cstr:CBE89_03485 or cstr:CBE89_12165 or csp:WM42_1080

27. Fatty-Acid Synthase, EC 2.3.1.85, 2.3.1.86, 4.2.1.59
   HMA ⇌ (2E)-Tetradecenoyl-[acp] + H2O  (cytosol)
   Genes: cstr:CBE89_03485 or cstr:CBE89_12165 or csp:WM42_1080

28. C-acyltransferase(decarboxylating, oxoacyl- and enoyl-reducing), EC 1.3.1.9, 2.3.1.86
   NAD + Myristoyl-ACP ⇌ NADH + 2 H+ + (2E)-Tetradecenoyl-[acp]  (cytosol)
   Genes: cstr:CBE89_03485 or cstr:CBE89_12165 or csp:WM42_1080

29. 2enoyl-acp reductase (c16:0), EC 1.3.1.9, 2.3.1.86
   NAD + hexadecanoyl-acp ⇌ (2E)-Hexadecenoyl-[acp] + NADH + H+  (cytosol)
   Genes: cstr:CBE89_03485 or cstr:CBE89_12165 or csp:WM42_1080

30. Fatty-Acid Synthase, EC 2.3.1.85, 2.3.1.86, 4.2.1.61
   2 H+ + R-3-hydroxypalmitoyl-acyl-carrierprotein- ⇌ H2O + (2E)-Hexadecenoyl-[acp]  (cytosol)
   Genes: cstr:CBE89_03485 or cstr:CBE89_12165 or csp:WM42_1080

31. Trans Hex-2-Enoyl-[Acp]-Reductase, EC 1.3.1.9, 2.3.1.86
   Hexanoyl-ACP + NAD ⇌ (2E)-Hexenoyl-[acp] + NADH + H+  (cytosol)
   Genes: cstr:CBE89_03485 or cstr:CBE89_12165 or csp:WM42_1080

32. Fatty-Acid Synthase, EC 2.3.1.85, 2.3.1.86, 4.2.1.58
   D-3-Hydroxyhexanoyl-[acp] ⇌ H2O + (2E)-Hexenoyl-[acp]  (cytosol)
   Genes: cstr:CBE89_03485 or cstr:CBE89_12165 or csp:WM42_1080

33. 2enoyl-acp reductase (c4:0), EC 1.3.1.9, 2.3.1.86
   Butyryl-ACP + NAD ⇌ But-2-enoyl-[acyl-carrier protein] + NADH + 2 H+  (cytosol)
   Genes: cstr:CBE89_03485 or cstr:CBE89_12165 or csp:WM42_1080

34. Crotonoyl-[Acyl-Carrier-Protein] Hydratase, EC 4.2.1.58
   (R)-3-Hydroxybutanoyl-[acyl-carrier protein] ⇌ H2O + But-2-enoyl-[acyl-carrier protein]  (cytosol)
   Genes: cstr:CBE89_03485 or cstr:CBE89_12165 or csp:WM42_1080

35. ACCOACr, EC 6.4.1.2
   ATP + Acetyl-CoA + H2CO3 → ADP + Phosphate + H+ + Malonyl-CoA  (cytosol)
   Genes: csp:WM42_0765 or csp:WM42_0810